1-Acyl-sn-glycero-3-phosphoethanolamine (N-C12:0) metabolism (SMP0677448)

Organism: Escherichia coli O6:H1 (strain CFT073 / ATCC 700928 / UPEC)
Category: Metabolite Pathway / Metabolic
Propagated by homology from SMP0652505

Summary
The metabolism of 1-Acyl-sn-glycero-3-phosphoethanolamine compounds represents a tightly coordinated sequence of biosynthetic and degradative processes that connect lipid metabolism with central carbon pathways such as glycolysis. The pathway typically begins with the formation of glycerol 3-phosphate, generated through the NADPH-dependent reduction of dihydroxyacetone phosphate (DHAP) by glycerol-3-phosphate dehydrogenase, linking the lipid pathway to glycolytic intermediates. This glycerol 3-phosphate then serves as a foundational scaffold for phospholipid biosynthesis. In the first acylation step, glycerol-3-phosphate acyltransferase transfers an acyl group from a corresponding acyl-CoA (such as lauroyl-, myristoyl-, or palmitoyl-CoA) to the sn-1 position, producing a lysophosphatidic acid (LysoPA) species. A second acyl chain, typically unsaturated, is added at the sn-2 position by 1-acylglycerol-3-phosphate O-acyltransferase, forming a fully acylated phosphatidic acid (PA). This PA is then activated by CDP-diglyceride synthetase using cytidine triphosphate (CTP) to yield CDP-diacylglycerol (CDP-DG), a key intermediate in the biosynthesis of phospholipids. Through the action of phosphatidylserine synthase, L-serine is incorporated to form phosphatidylserine (PS), which is subsequently decarboxylated by phosphatidylserine decarboxylase to produce phosphatidylethanolamine (PE). This PE can then undergo N-acylation of its ethanolamine headgroup, catalyzed by phospholipase A1, which transfers an additional acyl group (often saturated) from an acyl-CoA to form 1-Acyl-sn-glycero-3-phosphoethanolamine (N-acyl-PE). At this point, the N-acyl-PE molecule may function as a membrane-associated signaling or structural lipid. However, it can also be routed back into central metabolism. Glycerophosphoryl diester phosphodiesterase hydrolyzes the compound to yield 1-acyl-sn-glycerol 3-phosphate, ethanolamine, and a proton. The liberated ethanolamine is further catabolized by ethanolamine ammonia-lyase, which converts it into acetaldehyde and ammonia. Acetaldehyde is then oxidized by acetaldehyde dehydrogenase in the presence of NAD⁺ and Coenzyme A to form acetyl-CoA, a core metabolic intermediate that feeds directly into the TCA cycle or glycolysis via the acetyl-CoA.

References
PMID 8041620, PMID 9278503, PMID 16738553, PMID 10074094, PMID 6251087, PMID 6997313, PMID 1557036, PMID 2995358, PMID 2002065, PMID 9205837, PMID 3042771, PMID 7610040, PMID 1851953, PMID 2829735, PMID 9098055